Tyrosine metabolism in Adlercreutzia equolifaciens DSM 19450
Subsystem of AGORA 1.03 Adlercreutzia equolifaciens DSM 19450, a genome-scale metabolic model of Adlercreutzia equolifaciens DSM 19450. It holds 3 reactions and 4 genes.

reaction | equation | compartment | EC | gene rule | PMID
PPND: prephenate dehydrogenase | NAD+ + Prephenate → 3-(4-hydroxyphenyl)pyruvate + CO2 + NADH | cytosol | 1.3.1.12 | g.210980.CDS.821 | -
TYRTA: Tyrosine Transaminase | 2-Oxoglutarate + L-tyrosine ⇌ 3-(4-hydroxyphenyl)pyruvate + L-glutamate(1-) | cytosol | 2.6.1.1, 2.6.1.5, 2.6.1.57 | g.210980.CDS.85 or ((g.210980.CDS.521 or g.210980.CDS.1710) and unknown gene) | -
PPND2: PrephenateNADP+ oxidoreductase(decarboxylating) | NADP+ + Prephenate → 3-(4-hydroxyphenyl)pyruvate + CO2 + NADPH | cytosol | 1.3.1.13 | g.210980.CDS.821 | -